A KEGG organism pathway
Organism: Thermotoga maritima Tma200 (Prokaryotes > Bacteria > Thermotogota > Thermotoga)
Genes are placed on KEGG's reference pathway by orthology. The organism may not use every step.

Reactions
- 2-Methoxy-6-all-trans-polyprenyl-1,4-benzoquinol => 5-Methoxy-2-methyl-3-(all-trans-polyprenyl)benzene-1,4-diol. S-Adenosyl-L-methionine + 2-Methoxy-6-all-trans-polyprenyl-1,4-benzoquinol <=> S-Adenosyl-L-homocysteine + 5-Methoxy-2-methyl-3-(all-trans-polyprenyl)benzene-1,4-diol (R09737, EC 2.1.1.201). Catalysed by demethylmenaquinone methyltransferase / 2-methoxy-6-polyprenyl-1,4-benzoquinol methylase: THMC_0772.
- 1,4-Dihydroxy-2-naphthoate + all-trans-Polyprenyl diphosphate => Demethylmenaquinol. all-trans-Polyprenyl diphosphate + 1,4-Dihydroxy-2-naphthoate <=> Demethylmenaquinol + Diphosphate + CO2 (R10757, EC 2.5.1.74). Catalysed by 1,4-dihydroxy-2-naphthoate polyprenyltransferase: THMC_1562.
- Demethylmenaquinol => Menaquinol. Demethylmenaquinol + S-Adenosyl-L-methionine <=> Menaquinol + S-Adenosyl-L-homocysteine (R09736, EC 2.1.1.163). Catalysed by demethylmenaquinone methyltransferase / 2-methoxy-6-polyprenyl-1,4-benzoquinol methylase: THMC_0772.
- 2-Polyprenyl-6-methoxy-1,4-benzoquinone + S-Adenosyl-L-methionine <=> 2-Polyprenyl-3-methyl-6-methoxy-1,4-benzoquinone + S-Adenosyl-L-homocysteine (R08774). Catalysed by demethylmenaquinone methyltransferase / 2-methoxy-6-polyprenyl-1,4-benzoquinol methylase: THMC_0772.

Name of this pathway: Ubiquinone and other terpenoid-quinone biosynthesis - Thermotoga maritima Tma200
KEGG pathway tmx00130
Class: Metabolism > Metabolism of cofactors and vitamins

Ubiquinone (UQ), also called coenzyme Q, and plastoquinone (PQ) are electron carriers in oxidative phosphorylation and photosynthesis, respectively. The quinoid nucleus of ubiquinone is derived from the shikimate pathway; 4-hydroxybenzoate is directly formed from chorismate in bacteria, while it can be formed from either chorismate or tyrosine in yeast. The following biosynthesis of terpenoid moiety involves reactions of prenylation, decarboxylation, and three hydroxylations alternating with three methylations. The order of these reactions are somewhat different between bacteria and yeast. Phylloquinone (vitamin K1), menaquinone (vitamin K2), and tocopherol (vitamin E) are fat-soluble vitamins. Phylloquinone is a compound present in all photosynthetic plants serving as a cofactor for photosystem I-mediated electron transport. Menaquinone is an obligatory component of the electron-transfer pathway in bacteria.
